Gut microbiome atlas model msp_0295: D-Arginine and D-ornithine metabolism
Organism: Desulfovibrio fairfieldensis (metagenomic species pangenome msp_0295)
3 reactions.
The model file names no subsystems; reactions are grouped by the subsystem or pathway that their identifiers have in BiGG, VMH, KEGG or MetaCyc, so a group may be only a fragment of its pathway.

1. D-Ornithine:oxygen oxidoreductase (deaminating) (rxn01778), EC 1.4.3.3
   H2O + O2 + D-Ornithine -> NH3 + H2O2 + 2-Oxo-5-aminovalerate  (cytosol)

2. D-Arginine:oxygen oxidoreductase (deaminating) (rxn02091), EC 1.4.3.3
   H2O + O2 + D-Arginine -> NH3 + H2O2 + 2-Oxo-5-guanidinopentanoate  (cytosol)

3. D-threo-2,4-diaminopentanoate:NADP+ oxidoreductase(phosphorylating) (rxn02931), EC 1.2.1.12, 1.4.1.12
   H2O + NADP + 2,4-Diaminopentanoate <-> NADPH + NH3 + H+ + 2-Amino-4-oxopentanoate  (cytosol)